SRR9222001.asm1 (Gibbons-Lab/2021_microbiome_course_data): genome-scale metabolic model of an organism or community that the file does not name
File SRR9222001.asm1.xml.gz in the GitHub repository Gibbons-Lab/2021_microbiome_course_data.
Description: This model was built with CarveMe version 1.5.1

The model has 2516 reactions, 1519 metabolites and 740 genes. Metabolites by compartment: cytosol 1020, periplasm 255, extracellular space 244.
The model file names no subsystems; reactions are grouped by the subsystem or pathway that their identifiers have in BiGG, VMH, KEGG or MetaCyc, so a group may be only a fragment of its pathway.

Subsystems (reactions, genes):
- Exchange and demand reactions: 239, 0
- Transport, Inner Membrane: 206, 80
- Transport: 136, 89
- Cofactor and Prosthetic Group Biosynthesis: 124, 105
- Alternate Carbon Metabolism: 123, 105
- Nucleotide Salvage Pathway: 109, 55
- Glycerophospholipid metabolism: 100, 12
- Transport, Outer Membrane Porin: 83, 7
- PHAs Metabolism: 74, 2
- Inorganic Ion Transport and Metabolism: 58, 53
- Reactions with no subsystem: 47, 31
- Cell Envelope Biosynthesis: 45, 30
- Transport, extracellular: 45, 28
- Transport, Outer Membrane: 42, 11
- Fatty Acid Metabolism: 39, 11
- Arginine and proline metabolism: 38, 27
- Amino Acid Metabolism: 34, 24
- Oxidative Phosphorylation: 32, 31
- Nucleotide Metabolism: 31, 12
- Murein Recycling: 29, 14
- Glycolysis / Gluconeogenesis: 29, 47
- Purine and Pyrimidine Biosynthesis: 28, 33
- Methionine Metabolism: 27, 17
- Membrane Lipid Metabolism: 26, 15
- Valine, leucine, and isoleucine metabolism: 21, 20
- Pyruvate metabolism: 21, 28
- Pyrimidine metabolism: 21, 7
- Histidine metabolism: 20, 16
- Amino acids and related molecules: 20, 14
- Cofactor and Prosthetic Group Metabolism: 20, 21
- Tyrosine, Tryptophan, and Phenylalanine Metabolism: 20, 26
- Butanoate metabolism: 18, 17
- Folate Metabolism: 18, 22
- Nitrogen metabolism: 17, 12
- Transport, solvent extrusion: 17, 7
- Threonine and Lysine Metabolism: 17, 26
- Cysteine Metabolism: 16, 24
- Murein Biosynthesis: 16, 9
- Citric Acid Cycle: 16, 18
- Pentose phosphate pathway: 15, 17
- Glycine and Serine Metabolism: 13, 21
- Lipid Metabolism: 12, 7
- ATP-driven transport: 11, 9
- Iron uptake and metabolism: 11, 9
- Starch and sucrose metabolism: 11, 7
- Xenobiotic tolerance: 11, 3
- Purine metabolism: 10, 6
- Carbohydrates and related molecules: 10, 5
- Alanine and Aspartate Metabolism: 9, 17
- Valine, leucine and isoleucine degradation: 9, 10
- Nucleotides and nucleic acids: 8, 4
- Fructose and mannose metabolism: 8, 7
- Carbohydrate Metabolism: 8, 4
- Glycine, serine and threonine metabolism: 8, 11
- Glutamate metabolism: 8, 16
- Metabolite Repair: 8, 2
- Alternate Carbon, Levulinate Metabolism: 7, 2
- Methylglyoxal Metabolism: 7, 7
- Nucleotides: 7, 6
- Galactose metabolism: 7, 5
- Fatty acid activation: 7, 7
- Central Metabolism: 7, 10
- Aromatic Compounds Degradation, B Ketoadipate pathway: 6, 1
- Lysine biosynthesis: 6, 5
- Secondary transporters: 6, 5
- Energy Production and Conversion: 6, 5
- Fatty Acid Degradation: 6, 9
- Selenoamino acid metabolism: 6, 6
- Vitamins and Cofactor Biosynthesis: 6, 4
- Transport of unknown mechanism: 6, 0
- Redox Metabolism: 6, 6
- Aromatic Compound degradation: 6, 6
- Alternate Carbon and Nitrogen source, Amines and Polyamines Metabolism: 6, 2
- Folate biosynthesis: 6, 3
- Polyprenyl Metabolism: 6, 3
- NAD Metabolism: 6, 6
- Lipids: 5, 6
- Propanoate metabolism: 5, 6
- TCA cycle: 5, 10
- Stickland Reaction: 5, 3
- Energy Metabolism: 5, 8
- Glyoxylate and dicarboxylate metabolism: 5, 6
- Anaplerotic Reactions: 5, 5
- Transport, ABC system: 4, 5
- Sulfur metabolism: 4, 3
- Alginate biosynthesis: 4, 2
- Phenylalanine, tyrosine and tryptophan biosynthesis: 4, 4
- Heavy Metal Tolerance: 4, 3
- Pyrimidine catabolism: 4, 3
- Sterol Biosynthesis: 4, 1
- Fatty acid synthesis: 4, 6
- Xylan Metabolism: 4, 2
- Amino acid metabolism: Valine, Leucine and Isoleucine biosynthesis: 3, 3
- Riboflavin metabolism: 3, 3
- Glycerolipid metabolism: 3, 7
- Vitamin B12 and protoheme metabolism: 3, 2
- Other Amino Acid Metabolism: 3, 2
- Membrane bioenergetics: 3, 5
- Terpenoid backbone biosynthesis: 3, 3
- Glyoxylate Metabolism: 3, 3
- Respiratory chain: 3, 5
- Mannan Metabolism: 3, 1
- Inositol phosphate metabolism: 3, 2
- Vitamin B6 metabolism: 3, 2
- Glycolysis: 2, 2
- Pantothenate and CoA biosynthesis: 2, 2
- Ubiquinone and other terpenoid-quinone biosynthesis: 2, 2
- Alanine, aspartate and glutamate metabolism: 2, 1
- aminophosphonate metabolism: 2, 2
- Phosphonate and phosphinate metabolism: 2, 2
- Coenzymes and prosthetic groups: 2, 2
- Purine metabolism (De novo): 2, 2
- Tryptophan metabolism: 2, 4
- Nicotinate and nicotinamide metabolism: 2, 1
- ROS Detoxification: 2, 2
- One carbon pool by folate: 2, 3
- Oxidoreduction of electron transfer metabolites: 2, 4
- Lysine metabolism: 2, 1
- Glucan Metabolism: 2, 3
- Nitrite metabolism: 2, 2
- Cell Wall/Membrane/Envelope Metabolism: 2, 2
- Biomass and maintenance functions: 2, 2
- Gluconeogenesis: 2, 2
- Inorganic polyphosphates metabolism: 2, 1
- Aminosugar metabolism: 2, 7
- 1 2 Propanediol Catabolism: 1, 0
- Alternate Carbon: 1, 1
- Benzoate degradation: 1, 0
- Urea cycle and metabolism of amino groups: 1, 2
- PHB byosynthesis: 1, 1
- Pentose and glucuronate interconversions: 1, 1
- Alternate Carbon, Butanediol Metabolism: 1, 2
- Pyruvate Met: 1, 1
- Vitamins & Cofactor Biosynthesis: 1, 1
- Thiamine metabolism: 1, 1
- Amino acid metabolism: Cysteine and Methionine metabolism: 1, 2
- IMP Biosynthesis: 1, 1
- Ubiquinone Biosynthesis: 1, 1
- beta-Alanine metabolism: 1, 1
- Urea cycle/amino group metabolism: 1, 1
- ARG transport: 1, 1
- Cell Envelope Biosynthesis, Cellulose Metabolism: 1, 1
- Alternate Carbon and Nitrogen source, Nucleotide Metabolism: 1, 0
- Alternate Carbon and Nitrogen source, Ectoine Metabolism: 1, 1
- Pyrimidine Biosynthesis: 1, 1
- Alternate Carbon, Ascorbate and Aldarate Metabolism: 1, 1
- Methionine Salvage: 1, 0
- Methane metabolism: 1, 4
- Phosphate and sulfur: 1, 0
- Photosynthesis: 1, 1
- Cholesterol metabolism: 1, 3
- Lysine degradation: 1, 0
- Photorespiration/Glyoxylate Degredation: 1, 1
- Calvin cycle/Pentose phosphate pathway: 1, 1
- Glutathione metabolism: 1, 1
- Hydrogen production: 1, 3
- Teichoic acid biosynthesis: 1, 1
- Sulfite metabolism: 1, 0
- Citrate cycle (TCA cycle): 1, 1
- Fatty acid elongation: 1, 5
- Laminarine Metabolism: 1, 2
- Membrane Metabolism: 1, 1
- Cofactor and Prosthetic Group Biosynthesis, Terpenoid backbone biosynthesis: 1, 2
- Cofactor biosynthesis: Folate biosynthesis: 1, 1
- Other: 1, 0
- Porphyrin and chlorophyll metabolism: 1, 1
- Phenylalanine metabolism: 1, 0
- CoA Biosynthesis: 1, 1
- Translation: 1, 2
- Pyridoxine Metabolism: 1, 1
- Raffinose Metabolism: 1, 1
- Glycogen and sucrose metabolism: 1, 1
- FUM transport: 1, 1
- Channel-type facilitator: 1, 4

Biomass reaction Biomass reaction: 0.000223 10-Formyltetrahydrofolate + 0.513689 L-Alanine + 0.000223 S-Adenosyl-L-methionine + 0.295792 L-Arginine + 0.241055 L-Asparagine + 0.241055 L-Aspartate + 54.1248 ATP + 0.005205 Calcium + 0.005205 Chloride + 0.000576 Coenzyme A + 0.0001 Co2+ + 0.133508 CTP + 0.000709 Copper + 0.09158 L-Cysteine + 0.026166 DATP + 0.027017 DCTP + 0.027017 DGTP + 0.026166 DTTP + 0.000223 Flavin adenine dinucleotide oxidized + 0.006715 Fe2+ + 0.007808 Iron (Fe3+) + 0.26316 L-Glutamine + 0.26316 L-Glutamate + 0.612638 Glycine + 0.215096 GTP + 48.6015 H2O + 0.094738 L-Histidine + 0.290529 L-Isoleucine + 0.195193 Potassium + 0.450531 L-Leucine + 0.343161 L-Lysine + 0.153686 L-Methionine + 0.008675 Magnesium + 0.000223 5,10-Methylenetetrahydrofolate + 0.000691 Manganese + 0.0001 Menaquinol 8 + 0.001831 Nicotinamide adenine dinucleotide + 0.000447 Nicotinamide adenine dinucleotide phosphate + 0.185265 L-Phenylalanine + 0.221055 L-Proline + 0.000223 Pyridoxal 5'-phosphate + 0.000223 Riboflavin C17H20N4O6 + 0.215792 L-Serine + 0.004338 Sulfate + 0.000223 5,6,7,8-Tetrahydrofolate + 0.000223 Thiamine diphosphate + 0.253687 L-Threonine + 0.056843 L-Tryptophan + 0.137896 L-Tyrosine + 0.1 Undecaprenyl-diphospho-N-acetylmuramoyl-(N-acetylglucosamine)-L-ala-D-glu-meso-2,6-diaminopimeloyl-D-ala-D-ala + 0.144104 UTP + 0.423162 L-Valine + 0.000341 Zinc => 53.95 ADP + 53.95 H+ + 53.9457 Phosphate + 0.773903 Diphosphate